Styrene degradation - Lacticaseibacillus rhamnosus LOCK900
KEGG pathway lro00643
Organism: Lacticaseibacillus rhamnosus LOCK900 (Prokaryotes > Bacteria > Bacilli > Lacticaseibacillus)
The steps and any description are KEGG's general ones. This genome's genes are matched to them by orthology.
Class: Metabolism > Xenobiotics biodegradation and metabolism

## Reactions
- Acrylamide => Acrylic acid. Acrylic acid + Ammonia <=> Acrylamide + H2O (R05551, EC 3.5.1.4). Catalysed by amidase: LOCK900_2254.
- 3-Vinylcatechol => 2-Hydroxy-6-oxoocta-2,4,7-trienoate. 3-Vinylcatechol + Oxygen <=> 2-Hydroxy-6-oxoocta-2,4,7-trienoate (R05404, EC 1.13.11.2). Catalysed by catechol 2,3-dioxygenase: LOCK900_1130.
- 2-Phenylacetamide => Phenylacetic acid. 2-Phenylacetamide + H2O <=> Phenylacetic acid + Ammonia (R02540, EC 3.5.1.4). Catalysed by amidase: LOCK900_2254.
